One subsystem of AGORA2 Enterococcus faecalis B3031, a genome-scale metabolic model of Enterococcus faecalis B3031, version 2.01: 174 reactions and 180 genes (part 1 of 2).

1. 1,5-Diaminopentane (cadaverine) export
   1,5-Diaminopentane [cytosol] → 1,5-Diaminopentane [extracellular space]

2. 2-Oxobutanoate transport via proton symport, reversible
   2-Oxobutanoate [extracellular space] + H+ [extracellular space] ⇌ 2-Oxobutanoate [cytosol] + H+ [cytosol]

3. 4-aminobenzoic acid transport via proton symport
   4-Aminobenzoate [extracellular space] + H+ [extracellular space] → 4-Aminobenzoate [cytosol] + H+ [cytosol]

4. 5-Fluorouracil transport via Faciliated Diffusion
   5-Fluorouracil [extracellular space] ⇌ 5-Fluorouracil [cytosol]

5. Acetaldehyde Reversible Transport
   Acetaldehyde [extracellular space] ⇌ Acetaldehyde [cytosol]
   MetaNetX MNXR95212

6. N-acetylglucosamine transport via proton symport irreversible
   N-acetyl-D-glucosamine [extracellular space] + H+ [extracellular space] → N-acetyl-D-glucosamine [cytosol] + H+ [cytosol]

7. N-Acetyl-D-glucosamine transport via PEP:Pyr PTS, EC 2.7.1.69
   N-acetyl-D-glucosamine [extracellular space] + Phosphoenolpyruvate [cytosol] → N-acetyl-D-glucosamine 6-phosphate(2-) [cytosol] + Pyruvate [cytosol]
   Genes: SA7_RS07445 and unknown gene and (SA7_RS11380 or SA7_RS06610 or SA7_RS06605) and (SA7_RS11380 or SA7_RS06610 or SA7_RS06605)
   MetaNetX MNXR81468

8. Transport of Pyruvate Reversible via Proton Symport
   H+ [extracellular space] + Pyruvate [extracellular space] ⇌ H+ [cytosol] + Pyruvate [cytosol]

9. R acetoin diffusion
   (R)-Acetoin [extracellular space] ⇌ (R)-Acetoin [cytosol]

10. acetate transporter
   Acetate [extracellular space] ⇌ Acetate [cytosol]

11. adenine transport in via proton symport
   Adenine [extracellular space] + H+ [extracellular space] → Adenine [cytosol] + H+ [cytosol]

12. Adenosine Transport Cnt3
   Adenosine [extracellular space] + H+ [extracellular space] ⇌ Adenosine [cytosol] + H+ [cytosol]
   MetaNetX MNXR491

13. Adenosylcobalamin transport via ABC system
   Adenosylcobalamin [extracellular space] + ATP [cytosol] + H2O [cytosol] → Adenosylcobalamin [cytosol] + ADP [cytosol] + H+ [cytosol] + phosphate [cytosol]
   Genes: 1157361.3.1575_56.peg
   MetaNetX MNXR79875

14. L-alanyl-L-aspartate transport via ABC system
   L-alanyl-L-aspartate [extracellular space] + ATP [cytosol] + H2O [cytosol] → ADP [cytosol] + L-alanyl-L-aspartate [cytosol] + H+ [cytosol] + phosphate [cytosol]
   Genes: (SA7_RS18855 or SA7_RS08375) or (SA7_RS18845 or SA7_RS08365) or (SA7_RS18860 or SA7_RS08370) or (SA7_RS18840 or SA7_RS18520 or SA7_RS07895 or SA7_RS08350 or SA7_RS12680 or SA7_RS09170 or SA7_RS19925 or SA7_RS04470 or SA7_RS11370 or SA7_RS20440 or SA7_RS16690 or SA7_RS18715)
   MetaNetX MNXR66728

15. L-alanyl-L-glutamine transport via ABC system
   L-alanyl-L-glutamine [extracellular space] + ATP [cytosol] + H2O [cytosol] → ADP [cytosol] + L-alanyl-L-glutamine [cytosol] + H+ [cytosol] + phosphate [cytosol]
   Genes: (SA7_RS18855 or SA7_RS08375) or (SA7_RS18845 or SA7_RS08365) or (SA7_RS18860 or SA7_RS08370) or (SA7_RS18840 or SA7_RS18520 or SA7_RS07895 or SA7_RS08350 or SA7_RS09170 or SA7_RS12680 or SA7_RS19925 or SA7_RS04470 or SA7_RS11370 or SA7_RS20440 or SA7_RS18715 or SA7_RS16690)
   MetaNetX MNXR66733

16. L-alanyl-L-glutamate transport via ABC system
   L-alanyl-L-glutamate [extracellular space] + ATP [cytosol] + H2O [cytosol] → ADP [cytosol] + L-alanyl-L-glutamate [cytosol] + H+ [cytosol] + phosphate [cytosol]
   Genes: (SA7_RS08375 or SA7_RS18855) or (SA7_RS08365 or SA7_RS18845) or (SA7_RS18860 or SA7_RS08370) or (SA7_RS18520 or SA7_RS07895 or SA7_RS18840 or SA7_RS08350 or SA7_RS19925 or SA7_RS09170 or SA7_RS12680 or SA7_RS20440 or SA7_RS16690 or SA7_RS18715 or SA7_RS11370 or SA7_RS04470)
   MetaNetX MNXR27782

17. L-alanylglycine transport via ABC system
   L-alanylglycine [extracellular space] + ATP [cytosol] + H2O [cytosol] → ADP [cytosol] + L-alanylglycine [cytosol] + H+ [cytosol] + phosphate [cytosol]
   Genes: (SA7_RS18855 or SA7_RS08375) or (SA7_RS18845 or SA7_RS08365) or (SA7_RS08370 or SA7_RS18860) or (SA7_RS18520 or SA7_RS07895 or SA7_RS18840 or SA7_RS08350 or SA7_RS09170 or SA7_RS19925 or SA7_RS12680 or SA7_RS18715 or SA7_RS16690 or SA7_RS20440 or SA7_RS04470 or SA7_RS11370)
   MetaNetX MNXR66734

18. L-alanyl-L-histidine transport via ABC system
   L-alanyl-L-histidine [extracellular space] + ATP [cytosol] + H2O [cytosol] → ADP [cytosol] + L-alanyl-L-histidine [cytosol] + H+ [cytosol] + phosphate [cytosol]
   Genes: (SA7_RS08375 or SA7_RS18855) or (SA7_RS08365 or SA7_RS18845) or (SA7_RS08370 or SA7_RS18860) or (SA7_RS18715 or SA7_RS16690 or SA7_RS20440 or SA7_RS04470 or SA7_RS11370 or SA7_RS19925 or SA7_RS09170 or SA7_RS12680 or SA7_RS08350 or SA7_RS18520 or SA7_RS07895 or SA7_RS18840)
   MetaNetX MNXR66735

19. L-alanyl-L-leucine transport via ABC system
   L-alanyl-L-leucine [extracellular space] + ATP [cytosol] + H2O [cytosol] → ADP [cytosol] + L-alanyl-L-leucine [cytosol] + H+ [cytosol] + phosphate [cytosol]
   Genes: (SA7_RS08375 or SA7_RS18855) or (SA7_RS18845 or SA7_RS08365) or (SA7_RS18860 or SA7_RS08370) or (SA7_RS11370 or SA7_RS04470 or SA7_RS20440 or SA7_RS18715 or SA7_RS16690 or SA7_RS12680 or SA7_RS19925 or SA7_RS09170 or SA7_RS08350 or SA7_RS18840 or SA7_RS18520 or SA7_RS07895)
   MetaNetX MNXR66736

20. Transport of Alanine via Pat4
   L-alanine [extracellular space] ⇌ L-alanine [cytosol]
   Genes: 1157361.3.1063.peg

21. L-alanyl-L-threonine transport via ABC system
   L-alanyl-L-threonine [extracellular space] + ATP [cytosol] + H2O [cytosol] → ADP [cytosol] + L-alanyl-L-threonine [cytosol] + H+ [cytosol] + phosphate [cytosol]
   Genes: (SA7_RS08375 or SA7_RS18855) or (SA7_RS08365 or SA7_RS18845) or (SA7_RS08370 or SA7_RS18860) or (SA7_RS04470 or SA7_RS11370 or SA7_RS20440 or SA7_RS18715 or SA7_RS16690 or SA7_RS09170 or SA7_RS19925 or SA7_RS12680 or SA7_RS08350 or SA7_RS18840 or SA7_RS18520 or SA7_RS07895)
   MetaNetX MNXR79909

22. Allatoin transport in via proton symport
   Allantoin [extracellular space] + H+ [extracellular space] ⇌ Allantoin [cytosol] + H+ [cytosol]
   Genes: SA7_RS19600 or SA7_RS18320
   MetaNetX MNXR81660

23. arbutin transport via PEP:Pyr PTS
   Arbutin [extracellular space] + Phosphoenolpyruvate [cytosol] → Arbutin 6-phosphate [cytosol] + Pyruvate [cytosol]
   Genes: unknown gene and (SA7_RS16110 or SA7_RS11810 or SA7_RS05310) and (SA7_RS05310 or SA7_RS16110 or SA7_RS11810) and (SA7_RS05310 or SA7_RS11810 or SA7_RS16110) and SA7_RS07445
   MetaNetX MNXR27756

24. L-arabinose transport via ABC system, EC 3.6.3.17
   L-arabinose [extracellular space] + ATP [cytosol] + H2O [cytosol] → ADP [cytosol] + L-arabinose [cytosol] + H+ [cytosol] + phosphate [cytosol]
   Genes: (SA7_RS14750 and SA7_RS14745 and SA7_RS14740) or SA7_RS08505
   MetaNetX MNXR774

25. L-arginine transport via ABC system, EC 3.6.3.21
   L-arginine [extracellular space] + ATP [cytosol] + H2O [cytosol] → ADP [cytosol] + L-arginine [cytosol] + H+ [cytosol] + phosphate [cytosol]
   Genes: 1157361.3.237_30.peg or 1157361.3.863_30.peg
   MetaNetX MNXR785

26. Y+Lat2 Utilized Transport
   L-arginine [extracellular space] + Ornithine [cytosol] ⇌ L-arginine [cytosol] + Ornithine [extracellular space]
   Genes: 1157361.3.146.peg
   MetaNetX MNXR30738

27. L arginine transport in via proton symport
   L-arginine [extracellular space] + H+ [extracellular space] → L-arginine [cytosol] + H+ [cytosol]
   MetaNetX MNXR786

28. arsenobetaine transport in via ABC system
   Arsenobetaine [extracellular space] + ATP [cytosol] + H2O [cytosol] → ADP [cytosol] + Arsenobetaine [cytosol] + H+ [cytosol] + phosphate [cytosol]
   Genes: SA7_RS16305 and SA7_RS16300 and SA7_RS16305
   MetaNetX MNXR79898

29. L-asparagine reversible transport via proton symport
   L-asparagine [extracellular space] + H+ [extracellular space] ⇌ L-asparagine [cytosol] + H+ [cytosol]
   MetaNetX MNXR849

30. L-aspartate reversible transport via proton symport
   L-aspartate [extracellular space] + H+ [extracellular space] ⇌ L-aspartate [cytosol] + H+ [cytosol]
   MetaNetX MNXR873

31. Calcium transport via proton antiport, irreversible
   calcium(2+) [extracellular space] + H+ [cytosol] → calcium(2+) [cytosol] + H+ [extracellular space]
   MetaNetX MNXR1036

32. Cob(1)alamin transport via ABC system, EC 3.6.3.33
   ATP [cytosol] + Cob(I)alamin [extracellular space] + H2O [cytosol] → ADP [cytosol] + Cob(I)alamin [cytosol] + H+ [cytosol] + phosphate [cytosol]
   Genes: unknown gene and SA7_RS11955 and SA7_RS11960 and SA7_RS11965
   MetaNetX MNXR81871

33. Cob(II)alamin transport via ABC system
   ATP [cytosol] + Cob(II)alamin [extracellular space] + H2O [cytosol] → ADP [cytosol] + Cob(II)alamin [cytosol] + H+ [cytosol] + phosphate [cytosol]
   Genes: SA7_RS11960 and SA7_RS11955 and SA7_RS11965
   MetaNetX MNXR79901

34. cadmium transport out via ABC system, EC 3.6.3.3, 3.6.3.46
   ATP [cytosol] + Cadmium [cytosol] + H2O [cytosol] → ADP [cytosol] + Cadmium [extracellular space] + H+ [cytosol] + phosphate [cytosol]
   Genes: SA7_RS10825 or SA7_RS16230 or SA7_RS08195 or SA7_RS07670
   MetaNetX MNXR19981

35. cellobiose transport via PEPPyr PTS
   cellobiose [extracellular space] + Phosphoenolpyruvate [cytosol] → 6-Phospho-beta-D-glucosyl-(1,4)-D-glucose [cytosol] + Pyruvate [cytosol]
   Genes: (SA7_RS08890 and (SA7_RS05415 or SA7_RS14915 or SA7_RS08895 or SA7_RS08020 or SA7_RS09650 or SA7_RS08865 or SA7_RS11440 or SA7_RS12955)) or (SA7_RS12575 or SA7_RS08885 or SA7_RS09645)
   MetaNetX MNXR66727

36. L-cysteinylglycine transport via ABC system
   ATP [cytosol] + L-cysteinylglycine [extracellular space] + H2O [cytosol] → ADP [cytosol] + L-cysteinylglycine [cytosol] + H+ [cytosol] + phosphate [cytosol]
   Genes: (SA7_RS18855 or SA7_RS08375) or (SA7_RS08365 or SA7_RS18845) or (SA7_RS18860 or SA7_RS08370) or (SA7_RS18840 or SA7_RS18520 or SA7_RS07895 or SA7_RS08350 or SA7_RS09170 or SA7_RS12680 or SA7_RS19925 or SA7_RS04470 or SA7_RS11370 or SA7_RS18715 or SA7_RS16690 or SA7_RS20440)
   MetaNetX MNXR1130

37. choline transport via ABC system
   ATP [cytosol] + Choline [extracellular space] + H2O [cytosol] → ADP [cytosol] + Choline [cytosol] + H+ [cytosol] + phosphate [cytosol]
   Genes: SA7_RS08155 and SA7_RS08150 and SA7_RS08145 and SA7_RS08160
   MetaNetX MNXR1145

38. Choline ABC transport
   ATP [cytosol] + Choline sulfate [extracellular space] + H2O [cytosol] → ADP [cytosol] + Choline sulfate [cytosol] + H+ [cytosol] + phosphate [cytosol]
   Genes: SA7_RS08160 and SA7_RS08155 and SA7_RS08150 and SA7_RS08145
   MetaNetX MNXR1157

39. citrate transport in via proton symport
   Citrate [extracellular space] + H+ [extracellular space] → Citrate [cytosol] + H+ [cytosol]

40. CO2 Transporter via Diffusion
   CO2 [extracellular space] ⇌ CO2 [cytosol]
   MetaNetX MNXR96810

41. cobalt transport in/out via permease (no H+)
   Co2+ [cytosol] ⇌ Co2+ [extracellular space]
   Genes: SA7_RS08735
   MetaNetX MNXR82021

42. L-carnitine transport via ABC system
   ATP [cytosol] + L-Carnitine [extracellular space] + H2O [cytosol] → ADP [cytosol] + L-Carnitine [cytosol] + H+ [cytosol] + phosphate [cytosol]
   Genes: SA7_RS08160 and SA7_RS08150 and SA7_RS08155 and SA7_RS08145
   MetaNetX MNXR93923

43. cytosine transport in via proton symport
   cytosine [extracellular space] + H+ [extracellular space] → cytosine [cytosol] + H+ [cytosol]
   Genes: SA7_RS19600

44. Crotono-betaine ABC transport
   ATP [cytosol] + crotonobetaine [extracellular space] + H2O [cytosol] → ADP [cytosol] + crotonobetaine [cytosol] + H+ [cytosol] + phosphate [cytosol]
   Genes: SA7_RS16305 and SA7_RS16305 and SA7_RS16300
   MetaNetX MNXR1315

45. L-cysteine reversible transport via proton symport
   L-cysteine [extracellular space] + H+ [extracellular space] ⇌ L-cysteine [cytosol] + H+ [cytosol]

46. Gemcitabine (2,2-difluorodeoxycytidine) Purine nucleoside ABC transporter
   ATP [cytosol] + Gemcitabine [extracellular space] + H2O [cytosol] → ADP [cytosol] + Gemcitabine [cytosol] + H+ [cytosol] + phosphate [cytosol]
   Genes: 1157361.3.173_22.peg or 1157361.3.174_22.peg or 1157361.3.175_23.peg or 1157361.3.176_24.peg or 1157361.3.177_25.peg

47. 2,2-Difluorodeoxyuridine export
   2,2-Difluorodeoxyuridine [cytosol] → 2,2-Difluorodeoxyuridine [extracellular space]
   Genes: 1157361.3.173_22.peg or 1157361.3.174_22.peg or 1157361.3.175_23.peg or 1157361.3.176_24.peg or 1157361.3.177_25.peg

48. L-Dopa/Dopamine antiport
   L-dopa [extracellular space] + Dopamine [cytosol] ⇌ L-dopa [cytosol] + Dopamine [extracellular space]
   Genes: 1157361.3.616.peg

49. L-Dopa/Dopamine antiport via Na+ and proton
   L-dopa [extracellular space] + Dopamine [cytosol] + H+ [cytosol] + Sodium [extracellular space] ⇌ L-dopa [cytosol] + Dopamine [extracellular space] + H+ [extracellular space] + Sodium [cytosol]
   Genes: 1157361.3.617.peg

50. Deoxyribose transport via ABC system
   ATP [cytosol] + 2-deoxy-D-ribose [extracellular space] + H2O [cytosol] → ADP [cytosol] + 2-deoxy-D-ribose [cytosol] + H+ [cytosol] + phosphate [cytosol]
   Genes: SA7_RS18135 and unknown genes
   MetaNetX MNXR53371

51. Ethanolamine transport in via proton symport
   Ethanolamine [extracellular space] + H+ [extracellular space] → Ethanolamine [cytosol] + H+ [cytosol]
   Genes: SA7_RS11865
   MetaNetX MNXR1925

52. ethanol reversible transport via proton symport
   Ethanol [extracellular space] + H+ [extracellular space] ⇌ Ethanol [cytosol] + H+ [cytosol]

53. 5-fluorocytosine transport via Faciliated Diffusion
   5-Fluorocytosine [extracellular space] ⇌ 5-Fluorocytosine [cytosol]

54. iron (II) transport via ABC system
   ATP [cytosol] + Fe2+ [extracellular space] + H2O [cytosol] → ADP [cytosol] + Fe2+ [cytosol] + H+ [cytosol] + phosphate [cytosol]
   Genes: SA7_RS06295
   MetaNetX MNXR2211

55. iron (III) transport via ABC system, EC 3.6.3.30
   ATP [cytosol] + Fe3+ [extracellular space] + H2O [cytosol] → ADP [cytosol] + Fe3+ [cytosol] + H+ [cytosol] + phosphate [cytosol]
   MetaNetX MNXR2227

56. Ferrichrome transport via ABC module
   ATP [cytosol] + Ferrichrome [extracellular space] + H2O [cytosol] → ADP [cytosol] + Ferrichrome [cytosol] + H+ [cytosol] + phosphate [cytosol]
   Genes: ((SA7_RS18735 or SA7_RS18730) and SA7_RS18720 and SA7_RS18725) or unknown genes and SA7_RS04865)
   MetaNetX MNXR2233

57. Folate Transport by ABCa11
   ATP [cytosol] + Folate [cytosol] + H2O [cytosol] → ADP [cytosol] + Folate [extracellular space] + H+ [cytosol] + phosphate [cytosol]
   Genes: 1157361.3.909_25.peg

58. Folate secretion
   Folate [cytosol] → Folate [extracellular space]

59. formate transport in via proton symport
   Formate [extracellular space] + H+ [extracellular space] ⇌ Formate [cytosol] + H+ [cytosol]
   Genes: SA7_RS18660 or SA7_RS10755
   MetaNetX MNXR2278

60. D-fructose transport via PEP:Pyr PTS
   D-Fructose [extracellular space] + Phosphoenolpyruvate [cytosol] → D-Fructose 1-phosphate [cytosol] + Pyruvate [cytosol]
   Genes: SA7_RS07475 and unknown gene and SA7_RS07445 and SA7_RS07475 and SA7_RS07475
   MetaNetX MNXR82881

61. Transport of D-Fructose via Uniport
   D-Fructose [extracellular space] ⇌ D-Fructose [cytosol]
   MetaNetX MNXR99663

62. Galactitol transport via PEP:Pyr PTS
   galactitol [extracellular space] + Phosphoenolpyruvate [cytosol] → Galactitol 1-phosphate [cytosol] + Pyruvate [cytosol]
   Genes: SA7_RS07445 and unknown genes
   MetaNetX MNXR2532

63. D-galactose transport via ABC system, EC 3.6.3.17
   ATP [cytosol] + D-Galactose [extracellular space] + H2O [cytosol] → ADP [cytosol] + D-Galactose [cytosol] + H+ [cytosol] + phosphate [cytosol]
   MetaNetX MNXR50923

64. Galactose Transport (Uniport)
   D-Galactose [extracellular space] ⇌ D-Galactose [cytosol]
   MetaNetX MNXR100025

65. D-glucosamine transport via PEP:Pyr PTS
   D-Glucosamine [extracellular space] + Phosphoenolpyruvate [cytosol] → D-Glucosamine 6-phosphate [cytosol] + Pyruvate [cytosol]
   Genes: unknown gene and SA7_RS07445
   MetaNetX MNXR2545

66. gbbtn[c] ABC transport
   ATP [cytosol] + gamma-butyrobetaine [extracellular space] + H2O [cytosol] → ADP [cytosol] + gamma-butyrobetaine [cytosol] + H+ [cytosol] + phosphate [cytosol]
   Genes: SA7_RS16305 and SA7_RS16305 and SA7_RS16300
   MetaNetX MNXR93926

67. D-gluconate transport via proton symport, reversible
   D-gluconate [extracellular space] + H+ [extracellular space] ⇌ D-gluconate [cytosol] + H+ [cytosol]
   MetaNetX MNXR2667

68. D-glucose transport via ABC system, EC 3.6.3.17
   ATP [cytosol] + D-glucose [extracellular space] + H2O [cytosol] → ADP [cytosol] + D-glucose [cytosol] + H+ [cytosol] + phosphate [cytosol]
   Genes: (SA7_RS14750 and SA7_RS14745 and SA7_RS14740) or SA7_RS08505
   MetaNetX MNXR93922

69. D-glucose transport via PEP:Pyr PTS
   D-glucose [extracellular space] + Phosphoenolpyruvate [cytosol] → D-Glucose 6-phosphate [cytosol] + Pyruvate [cytosol]
   Genes: unknown genes and SA7_RS15525) or (unknown gene and SA7_RS15525 and unknown genes and SA7_RS07445) or ((SA7_RS08600 or SA7_RS04305) and (SA7_RS08600 or SA7_RS04305))
   MetaNetX MNXR93928

70. L-glutamine transport via ABC system, EC 3.6.3.21
   ATP [cytosol] + L-glutamine [extracellular space] + H2O [cytosol] → ADP [cytosol] + L-glutamine [cytosol] + H+ [cytosol] + phosphate [cytosol]
   Genes: 1157361.3.1609_24.peg
   MetaNetX MNXR2704

71. L-glutamate transport via proton symport, reversible
   L-glutamate [extracellular space] + H+ [extracellular space] ⇌ L-glutamate [cytosol] + H+ [cytosol]
   Genes: SA7_RS05870
   MetaNetX MNXR31615

72. Glycyl-L-asparagine transport via ABC system
   ATP [cytosol] + Glycyl-L-asparagine [extracellular space] + H2O [cytosol] → ADP [cytosol] + Glycyl-L-asparagine [cytosol] + H+ [cytosol] + phosphate [cytosol]
   Genes: (SA7_RS18855 or SA7_RS08375) or (SA7_RS08365 or SA7_RS18845) or (SA7_RS08370 or SA7_RS18860) or (SA7_RS08350 or SA7_RS18520 or SA7_RS07895 or SA7_RS18840 or SA7_RS18715 or SA7_RS16690 or SA7_RS20440 or SA7_RS11370 or SA7_RS04470 or SA7_RS09170 or SA7_RS12680 or SA7_RS19925)
   MetaNetX MNXR66738

73. Glycyl-L-aspartate transport via ABC system
   ATP [cytosol] + Glycyl-L-aspartate [extracellular space] + H2O [cytosol] → ADP [cytosol] + Glycyl-L-aspartate [cytosol] + H+ [cytosol] + phosphate [cytosol]
   Genes: (SA7_RS18855 or SA7_RS08375) or (SA7_RS08365 or SA7_RS18845) or (SA7_RS18860 or SA7_RS08370) or (SA7_RS16690 or SA7_RS18715 or SA7_RS20440 or SA7_RS04470 or SA7_RS11370 or SA7_RS09170 or SA7_RS19925 or SA7_RS12680 or SA7_RS08350 or SA7_RS07895 or SA7_RS18520 or SA7_RS18840)
   MetaNetX MNXR66732

74. Glycine betaine transport via ABC system
   ATP [cytosol] + glycine betaine [extracellular space] + H2O [cytosol] → ADP [cytosol] + glycine betaine [cytosol] + H+ [cytosol] + phosphate [cytosol]
   Genes: (SA7_RS16305 and SA7_RS16305 and SA7_RS16300) or SA7_RS07265 or SA7_RS07270 or SA7_RS16300
   MetaNetX MNXR2744

75. Gly-Cys ABC transporter
   ATP [cytosol] + Gly-Cys [extracellular space] + H2O [cytosol] → ADP [cytosol] + Gly-Cys [cytosol] + H+ [cytosol] + phosphate [cytosol]
   Genes: (SA7_RS18855 or SA7_RS08375) or (SA7_RS18845 or SA7_RS08365) or (SA7_RS08370 or SA7_RS18860) or (SA7_RS19925 or SA7_RS09170 or SA7_RS12680 or SA7_RS20440 or SA7_RS16690 or SA7_RS18715 or SA7_RS04470 or SA7_RS11370 or SA7_RS07895 or SA7_RS18520 or SA7_RS18840 or SA7_RS08350)
   MetaNetX MNXR29608

76. Glycerol Transport via Channel
   Glycerol [cytosol] ⇌ Glycerol [extracellular space]
   Genes: SA7_RS13310 or SA7_RS12845
   MetaNetX MNXR100343

77. Glycyl-L-glutamine transport via ABC system
   ATP [cytosol] + Glycyl-L-glutamine [extracellular space] + H2O [cytosol] → ADP [cytosol] + Glycyl-L-glutamine [cytosol] + H+ [cytosol] + phosphate [cytosol]
   Genes: (SA7_RS18855 or SA7_RS08375) or (SA7_RS08365 or SA7_RS18845) or (SA7_RS18860 or SA7_RS08370) or (SA7_RS04470 or SA7_RS11370 or SA7_RS20440 or SA7_RS18715 or SA7_RS16690 or SA7_RS12680 or SA7_RS09170 or SA7_RS19925 or SA7_RS08350 or SA7_RS18840 or SA7_RS07895 or SA7_RS18520)
   MetaNetX MNXR66739

78. Glycyl-L-glutamate transport via ABC system
   ATP [cytosol] + Glycyl-L-glutamate [extracellular space] + H2O [cytosol] → ADP [cytosol] + Glycyl-L-glutamate [cytosol] + H+ [cytosol] + phosphate [cytosol]
   Genes: (SA7_RS18855 or SA7_RS08375) or (SA7_RS08365 or SA7_RS18845) or (SA7_RS08370 or SA7_RS18860) or (SA7_RS11370 or SA7_RS04470 or SA7_RS20440 or SA7_RS16690 or SA7_RS18715 or SA7_RS09170 or SA7_RS12680 or SA7_RS19925 or SA7_RS08350 or SA7_RS18840 or SA7_RS18520 or SA7_RS07895)
   MetaNetX MNXR66729

79. Transport of Glycylleucine by the Apical Pept1 Amino Acid Transporters
   Glycylleucine [extracellular space] + H+ [extracellular space] → Glycylleucine [cytosol] + H+ [cytosol]
   Genes: (SA7_RS18855 or SA7_RS08375) or (SA7_RS18845 or SA7_RS08365) or (SA7_RS08370 or SA7_RS18860) or (SA7_RS09170 or SA7_RS12680 or SA7_RS19925 or SA7_RS18715 or SA7_RS16690 or SA7_RS20440 or SA7_RS04470 or SA7_RS11370 or SA7_RS07895 or SA7_RS18520 or SA7_RS18840 or SA7_RS08350)
   MetaNetX MNXR100350

80. Glycyl-L-methionine transport via ABC system
   ATP [cytosol] + Glycyl-L-methionine [extracellular space] + H2O [cytosol] → ADP [cytosol] + Glycyl-L-methionine [cytosol] + H+ [cytosol] + phosphate [cytosol]
   Genes: (SA7_RS08375 or SA7_RS18855) or (SA7_RS08365 or SA7_RS18845) or (SA7_RS08370 or SA7_RS18860) or (SA7_RS20440 or SA7_RS16690 or SA7_RS18715 or SA7_RS04470 or SA7_RS11370 or SA7_RS19925 or SA7_RS12680 or SA7_RS09170 or SA7_RS08350 or SA7_RS07895 or SA7_RS18520 or SA7_RS18840)
   MetaNetX MNXR66730

Subsystem: Transport, extracellular